AGORA2 Enterococcus pallens DSM 15690: Inositol phosphate metabolism
Organism: Enterococcus pallens DSM 15690
4 reactions and 7 genes.

1. Myo-Inositol 1-Phosphatase, EC 3.1.3.25
   H2O + 1D-myo-inositol 1-phosphate(2-) → myo-inositol + phosphate  (cytosol)
   Genes: RV10_RS20265
   Rhea 27673; KEGG R01185; MetaNetX MNXR101570

2. inositol 2 dehydrogenase, EC 1.1.1.18
   myo-inositol + NAD+ → 2-Inosose + H+ + NADH  (cytosol)
   Genes: RV10_RS13960 or RV10_RS03540 or RV10_RS09215 or RV10_RS06340 or RV10_RS09290 or RV10_RS11790
   MetaNetX MNXR3109

3. Myo-Inositol 3-Phosphatase, EC 3.1.3.25
   H2O + 1D-myo-inositol 3-phosphate(2-) → myo-inositol + phosphate  (cytosol)
   Genes: RV10_RS20265
   Rhea 30742; KEGG R01187; MetaNetX MNXR101574

4. Myo-Inositol 4-Phosphatase, EC 3.1.3.25
   H2O + 1D-myo-inositol 4-phosphate(2-) → myo-inositol + phosphate  (cytosol)
   Genes: RV10_RS20265
   Rhea 30738; KEGG R01186; MetaNetX MNXR101579